Integrated_model_2008_MOPS_glycerol_lb1000_GPR_C0063_bio037 (medeirosfilho1/Integration-paeruginosa): Reactions with no subsystem (part 1 of 2)
Organism: Pseudomonas aeruginosa PAO1
1515 reactions.

1. 2DGLCNDH
   2-Deoxy-D-gluconate + NAD+ → 3-Dehydro-2-deoxy-D-gluconate + H+ + NADH  (cytosol)

2. 2DGLCNDH
   2-Deoxy-D-gluconate + NAD+ → 3-Dehydro-2-deoxy-D-gluconate + H+ + NADH  (cytosol)

3. 2DGLCNDH
   2-Deoxy-D-gluconate + NAD+ → 3-Dehydro-2-deoxy-D-gluconate + H+ + NADH  (cytosol)

4. 2DGLCNDH
   2-Deoxy-D-gluconate + NAD+ → 3-Dehydro-2-deoxy-D-gluconate + H+ + NADH  (cytosol)

5. 3AMPADH
   3ampa + H2O + NAD+ → ala__B + H+ + NADH  (cytosol)

6. BALAAT_b
   ala__B + Pyruvate → L-Alanine + Malonate semialdehyde  (cytosol)

7. 2AEPPNAT_b
   L-Alanine + ppaca → 2 Aminoethyl phosphonate + Pyruvate  (cytosol)

8. 2AEPPNAT_f
   2 Aminoethyl phosphonate + Pyruvate → L-Alanine + ppaca  (cytosol)

9. ALARi
   L-Alanine → D-Alanine  (cytosol)

10. DAMOX_ALA
   D-Alanine + H2O + O2 → Hydrogen peroxide + Ammonium + Pyruvate  (cytosol)

11. CYSTLr_b
   L-Homocysteine + Ammonium + Pyruvate → cysth__L + H2O  (cytosol)

12. CYSTLr_f
   cysth__L + H2O → L-Homocysteine + Ammonium + Pyruvate  (cytosol)

13. GLYBTM_f
   Glycine betaine + L-Homocysteine → N,N-Dimethylglycine + L-Methionine  (cytosol)

14. GLYBTM_b
   N,N-Dimethylglycine + L-Methionine → Glycine betaine + L-Homocysteine  (cytosol)

15. TYRTA2_f
   2-Oxoglutarate + L-Methionine → 2-keto-4-methylthiobutyrate + L-Glutamate  (cytosol)

16. TYRTA2_b
   2-keto-4-methylthiobutyrate + L-Glutamate → 2-Oxoglutarate + L-Methionine  (cytosol)

17. 24DAB4AT_f
   L-2,4-Diaminobutanoate + 2-Oxoglutarate → L-Aspartate 4-semialdehyde + L-Glutamate  (cytosol)

18. 24DAB4AT_b
   L-Aspartate 4-semialdehyde + L-Glutamate → L-2,4-Diaminobutanoate + 2-Oxoglutarate  (cytosol)

19. AKGD
   2-Oxoglutarate + CoA + NAD+ → CO2 + NADH + Succinyl-CoA  (cytosol)

20. PCAIJ_f
   3oxadp + Succinyl-CoA → 3-Oxoadipyl-CoA + Succinate  (cytosol)

21. 3OXACOA
   CoA + 3-Oxoadipyl-CoA → Acetyl-CoA + Succinyl-CoA  (cytosol)

22. ACACT1
   2 Acetyl-CoA → Acetoacetyl-CoA + CoA  (cytosol)

23. ACACT10rr_b
   Acetyl-CoA + Propanoyl-CoA → 2-Methyl-3-acetoacetyl-CoA + CoA  (cytosol)

24. ACACT10rr_f
   2-Methyl-3-acetoacetyl-CoA + CoA → Acetyl-CoA + Propanoyl-CoA  (cytosol)

25. ACCOACr_f
   Acetyl-CoA + ATP C10H12N5O13P3 + Bicarbonate → ADP C10H12N5O10P2 + H+ + Malonyl CoA C24H33N7O19P3S + Phosphate  (cytosol)

26. ACCOACr_b
   ADP C10H12N5O10P2 + H+ + Malonyl CoA C24H33N7O19P3S + Phosphate → Acetyl-CoA + ATP C10H12N5O13P3 + Bicarbonate  (cytosol)

27. HSAT_f
   Acetyl-CoA + L-Homoserine → O Acetyl L homoserine C6H11NO4 + CoA  (cytosol)

28. HSAT_b
   O Acetyl L homoserine C6H11NO4 + CoA → Acetyl-CoA + L-Homoserine  (cytosol)

29. PTA
   Acetyl-CoA + Phosphate → Acetyl phosphate + CoA  (cytosol)

30. DM_EC_PREGRO
   1.5 3-Phospho-D-glycerate + 3.7 Acetyl-CoA + 1.1 2-Oxoglutarate + 41.3 ATP C10H12N5O13P3 + 0.4 D-Erythrose 4-phosphate + 0.1 D-Fructose 6-phosphate + 0.1 Glyceraldehyde 3-phosphate + 0.2 D-Glucose 6-phosphate + 3.5 NAD+ + 18.2 NADPH + 1.8 Oxaloacetate + 0.5 Phosphoenolpyruvate + 2.8 Pyruvate + 0.9 Alpha-D-Ribose 5-phosphate → 41.3 ADP C10H12N5O10P2 + 3.7 CoA + 9 H+ + 3.5 NADH + 18.2 NADP+ + 41.3 Phosphate  (cytosol) Closed in the default model.

31. PA_Biomass6_DM
   1e-06 Calcium + 1e-06 Chloride + 0.045754 5-Methyltetrahydrofolate + 0.007686 PA_core_lipidA + 4.5e-05 Acetyl-CoA + 0.446559 L-Alanine + 0.000915 AMP C10H12N5O7P + 0.25714 L-Arginine + 0.20955 L-Asparagine + 0.20955 L-Aspartate + 41.8483 ATP C10H12N5O13P3 + 9.6e-05 cdlp_PA + 5e-06 CoA + 0.1153 CTP C9H12N3O14P3 + 0.079612 L-Cysteine + 0.022602 DATP C10H12N5O12P3 + 0.023243 DCTP C9H12N3O13P3 + 0.023243 DGTP C10H12N5O13P3 + 0.022602 DTTP C10H13N2O14P3 + 4.5e-05 FAD + 0.22877 L-Glutamine + 0.22877 L-Glutamate + 0.532577 Glycine + 0.140922 Glycogen C6H10O5 + 0.185761 GTP C10H12N5O14P3 + 41.6918 H2O + 0.082357 L-Histidine + 0.252562 L-Isoleucine + 0.391654 L-Leucine + 0.298316 L-Lysine + 0.133601 L-Methionine + 1e-06 Manganese + 0.001967 NAD+ + 4.5e-05 NADH + 0.000118 NADP+ + 0.000366 NADPH + 0.001462 pe_PA + 0.025256 Peptidoglycan subunit of Escherichia coli + 0.000353 pg_PA + 0.161054 L-Phenylalanine + 1e-06 Protoheme C34H30FeN4O4 + 0.192166 L-Proline + 3.9e-05 ps_PA + 0.032027 Putrescine + 0.18759 L-Serine + 0.006405 Spermidine + 2e-06 Succinyl-CoA + 0.220534 L-Threonine + 0.049414 L-Tryptophan + 0.119875 L-Tyrosine + 0.002745 UDPglucose + 0.124451 UTP C9H11N2O15P3 + 0.367862 L-Valine → 41.6918 ADP C10H12N5O10P2 + 41.6914 H+ + 41.6936 Phosphate + 0.668191 Diphosphate  (cytosol)

32. SHSL5
   O Acetyl L homoserine C6H11NO4 + L-Cysteine → Acetate + cysth__L + H+  (cytosol)

33. MCCc
   3-Methylbut-2-enoyl-CoA + ATP C10H12N5O13P3 + Bicarbonate → 3-Methylglutaconyl-CoA + ADP C10H12N5O10P2 + H+ + Phosphate  (cytosol)

34. HACD8_b
   2-Methyl-3-acetoacetyl-CoA + H+ + NADH → (S)-3-Hydroxy-2-methylbutyryl-CoA + NAD+  (cytosol)

35. HACD8_f
   (S)-3-Hydroxy-2-methylbutyryl-CoA + NAD+ → 2-Methyl-3-acetoacetyl-CoA + H+ + NADH  (cytosol)

36. PCAIJ_b
   3-Oxoadipyl-CoA + Succinate → 3oxadp + Succinyl-CoA  (cytosol)

37. PCAD_b
   3oxadp + H+ → 5-Oxo-4,5-dihydrofuran-2-acetate + H2O  (cytosol)

38. CATC_b
   5-Oxo-4,5-dihydrofuran-2-acetate → 25d5o2a  (cytosol)

39. CATB_f
   25d5o2a → H+ + hdd__CC  (cytosol)

40. CATB_b
   H+ + hdd__CC → 25d5o2a  (cytosol)

41. CATC_f
   25d5o2a → 5-Oxo-4,5-dihydrofuran-2-acetate  (cytosol)

42. PCAC_b
   5-Oxo-4,5-dihydrofuran-2-acetate + CO2 → 2c25dho + H+  (cytosol)

43. PCAC_f
   2c25dho + H+ → 5-Oxo-4,5-dihydrofuran-2-acetate + CO2  (cytosol)

44. PCAC_b
   5-Oxo-4,5-dihydrofuran-2-acetate + CO2 → 2c25dho + H+  (cytosol)

45. PCAC_f
   2c25dho + H+ → 5-Oxo-4,5-dihydrofuran-2-acetate + CO2  (cytosol)

46. PCAD_f
   5-Oxo-4,5-dihydrofuran-2-acetate + H2O → 3oxadp + H+  (cytosol)

47. ASPTA1_f
   2-Oxoglutarate + L-Aspartate → L-Glutamate + Oxaloacetate  (cytosol)

48. ALATA_G2
   L-Glutamate + Pyridoxal 5'-phosphate → 2-Oxoglutarate + Pyridoxamine 5'-phosphate  (cytosol)

49. TYRTA2_f
   2-Oxoglutarate + L-Methionine → 2-keto-4-methylthiobutyrate + L-Glutamate  (cytosol)

50. TYRTA2_b
   2-keto-4-methylthiobutyrate + L-Glutamate → 2-Oxoglutarate + L-Methionine  (cytosol)

51. 25DOPs
   2-Oxoglutarate + damval → L-Glutamate + glusa + 2 H+  (cytosol)

52. ALATA_G2
   L-Glutamate + Pyridoxal 5'-phosphate → 2-Oxoglutarate + Pyridoxamine 5'-phosphate  (cytosol)

53. ASPTA1_b
   L-Glutamate + Oxaloacetate → 2-Oxoglutarate + L-Aspartate  (cytosol)

54. ASPO8
   L-Aspartate + Dihydroxyacetone phosphate + FAD → FADH2 + H+ + 2 H2O + Phosphate + Quinolinate  (cytosol)

55. GLUCYSL
   ATP C10H12N5O13P3 + L-Cysteine + L-Glutamate → ADP C10H12N5O10P2 + Gamma-L-Glutamyl-L-cysteine + H+ + Phosphate  (cytosol)

56. GLUSD
   glusa + H2O + NAD+ → Glutarate + 2 H+ + NADH  (cytosol)

57. GLUTCOAs
   ATP C10H12N5O13P3 + CoA + Glutarate → ADP C10H12N5O10P2 + Glutaryl-CoA mitochondria + Phosphate  (cytosol)

58. GLTCOAD
   FAD + Glutaryl-CoA mitochondria + H+ → Trans But 2 enoyl CoA C25H36N7O17P3S + CO2 + FADH2  (cytosol)

59. 2-keto-4-methylthiobutyrate transamination
   2-keto-4-methylthiobutyrate + L-Tyrosine → hoxpoxp + L-Methionine  (cytosol)

60. 2-keto-4-methylthiobutyrate  transamination
   2-keto-4-methylthiobutyrate + L-Glutamine → 4coxbut + L-Methionine  (cytosol)

61. OXDE
   H+ + Oxaloacetate → CO2 + Pyruvate  (cytosol)

62. DAMOX_ALA
   D-Alanine + H2O + O2 → Hydrogen peroxide + Ammonium + Pyruvate  (cytosol)

63. DAMOX_ALA
   D-Alanine + H2O + O2 → Hydrogen peroxide + Ammonium + Pyruvate  (cytosol)

64. DAMOX_ALA
   D-Alanine + H2O + O2 → Hydrogen peroxide + Ammonium + Pyruvate  (cytosol)

65. DAMOX_ALA
   D-Alanine + H2O + O2 → Hydrogen peroxide + Ammonium + Pyruvate  (cytosol)

66. DAMOX_ALA
   D-Alanine + H2O + O2 → Hydrogen peroxide + Ammonium + Pyruvate  (cytosol)

67. DAMOX_ALA
   D-Alanine + H2O + O2 → Hydrogen peroxide + Ammonium + Pyruvate  (cytosol)

68. DAMOX_ALA
   D-Alanine + H2O + O2 → Hydrogen peroxide + Ammonium + Pyruvate  (cytosol)

69. DAMOX_ALA
   D-Alanine + H2O + O2 → Hydrogen peroxide + Ammonium + Pyruvate  (cytosol)

70. DAMOX_ALA
   D-Alanine + H2O + O2 → Hydrogen peroxide + Ammonium + Pyruvate  (cytosol)

71. DAMOX_ALA
   D-Alanine + H2O + O2 → Hydrogen peroxide + Ammonium + Pyruvate  (cytosol)

72. DAMOX_ALA
   D-Alanine + H2O + O2 → Hydrogen peroxide + Ammonium + Pyruvate  (cytosol)

73. DAMOX_ALA
   D-Alanine + H2O + O2 → Hydrogen peroxide + Ammonium + Pyruvate  (cytosol)

74. DAMOX_ALA
   D-Alanine + H2O + O2 → Hydrogen peroxide + Ammonium + Pyruvate  (cytosol)

75. DAMOX_ALA
   D-Alanine + H2O + O2 → Hydrogen peroxide + Ammonium + Pyruvate  (cytosol)

76. AOXS_f
   L-Alanine + H+ + Pimeloyl-CoA → 8-Amino-7-oxononanoate + CO2 + CoA  (cytosol)

77. AMAOT_f
   8-Amino-7-oxononanoate + S-Adenosyl-L-methionine → S-Adenosyl-4-methylthio-2-oxobutanoate + 7,8-Diaminononanoate  (cytosol)

78. AMAOT_b
   S-Adenosyl-4-methylthio-2-oxobutanoate + 7,8-Diaminononanoate → 8-Amino-7-oxononanoate + S-Adenosyl-L-methionine  (cytosol)

79. AOXS_b
   8-Amino-7-oxononanoate + CO2 + CoA → L-Alanine + H+ + Pimeloyl-CoA  (cytosol)

80. BALAAT_f
   L-Alanine + Malonate semialdehyde → ala__B + Pyruvate  (cytosol)

81. PA_COREs
   PA_core7_lipidA + L-Alanine + Carbamoyl phosphate → PA_core_lipidA + H2O + Phosphate  (cytosol)

82. PA_LPS_Bs
   PA_core_lipidA + udcppfmm → PA_LPS_B + Undecaprenyl diphosphate  (cytosol)

83. PA_LPS_As
   PA_core_lipidA + rha4glcnacppund → PA_LPS_A + Undecaprenyl diphosphate  (cytosol)

84. 3DMUBQ9MT_f
   3dmubq9 + S-Adenosyl-L-methionine → S-Adenosyl-L-homocysteine + H+ + ubq9  (cytosol)

85. 3DMUBQ9MT_b
   S-Adenosyl-L-homocysteine + H+ + ubq9 → 3dmubq9 + S-Adenosyl-L-methionine  (cytosol)

86. 5MPCAs
   S-Adenosyl-L-methionine + pca → 5mpca + S-Adenosyl-L-homocysteine  (cytosol)

87. PYOs
   5mpca + H+ + NADH + O2 → CO2 + H2O + NAD+ + pyo  (cytosol)

88. CPPPGOAN
   2 S-Adenosyl-L-methionine + Coproporphyrinogen III + 2 fdxo__4:2 + 2 NADPH → 2 CO2 + 2 dad__5 + 2 fdxr__4:2 + 2 H+ + 2 L-Methionine + 2 NADP+ + Protoporphyrinogen IX  (cytosol)

89. FNOR_f
   fdxr__4:2 + H+ + NADP+ → fdxo__4:2 + NADPH  (cytosol)

90. FNOR_b
   fdxo__4:2 + NADPH → fdxr__4:2 + H+ + NADP+  (cytosol)

91. PPPGOan
   Protoporphyrinogen IX → 6 H+ + Protoporphyrin  (cytosol)

92. N3OXDD__HSLs
   3-oxododecanoyl-acp + S-Adenosyl-L-methionine → 5-Methylthioadenosine + ACP + H+ + n3oxdd__hsl  (cytosol)

93. 3OCHLA
   H2O + n3oxdd__hsl → 3oxdd + H+ + hsl  (cytosol)

94. HSLAC
   H2O + hsl → L-Homoserine  (cytosol)

95. NB__HSLs
   S-Adenosyl-L-methionine + Butyryl-ACP (n-C4:0ACP) → 5-Methylthioadenosine + ACP + H+ + nb__hsl  (cytosol)

96. C4HLA
   H2O + nb__hsl → Butyrate (n-C4:0) + H+ + hsl  (cytosol)

97. DBTSr_f
   ATP C10H12N5O13P3 + CO2 + 7,8-Diaminononanoate → ADP C10H12N5O10P2 + Dethiobiotin + 3 H+ + Phosphate  (cytosol)

98. DBTSr_b
   ADP C10H12N5O10P2 + Dethiobiotin + 3 H+ + Phosphate → ATP C10H12N5O13P3 + CO2 + 7,8-Diaminononanoate  (cytosol)

99. PPACAH
   H2O + ppaca → Acetaldehyde + Phosphate  (cytosol)

100. ALCDUBQ8_b
   Acetaldehyde + ubq8h2 → Ethanol + ubq8  (cytosol)

101. ALCDUBQ8_f
   Ethanol + ubq8 → Acetaldehyde + ubq8h2  (cytosol)

102. ALCDUBQ8_b
   Acetaldehyde + ubq8h2 → Ethanol + ubq8  (cytosol)

103. ALCDUBQ8_f
   Ethanol + ubq8 → Acetaldehyde + ubq8h2  (cytosol)

104. NOR
   2 Nitric oxide + ubq8h2 → H2O + Nitrous oxide + ubq8  (cytosol)

105. NOSR
   Nitrous oxide + ubq8h2 → H2O + Nitrogen + ubq8  (cytosol)

106. L__LACD2
   L-Lactate + ubq8 → Pyruvate + ubq8h2  (cytosol)

107. L__LACD2
   L-Lactate + ubq8 → Pyruvate + ubq8h2  (cytosol)

108. NADH12
   H+ + NADH + ubq8 → NAD+ + ubq8h2  (cytosol)

109. NADH12
   H+ + NADH + ubq8 → NAD+ + ubq8h2  (cytosol)

110. NADPHQO
   H+ + NADPH + ubq8 → NADP+ + ubq8h2  (cytosol)

111. QGDH
   D-Glucose + ubq8 → D Glucono 1 5 lactone C6H10O6 + ubq8h2  (cytosol)

112. QUINOR
   NADPH + ubq8 → NADP+ + ubq8h  (cytosol)

113. ACMAT1
   Acetyl-ACP + H+ + Malonyl-[acyl-carrier protein] → ACP + Acetoacetyl-ACP + CO2  (cytosol)

114. 3R 3 Hydroxybutanoyl acyl carrier proteinNADP oxidoreductase
   Acetoacetyl-ACP + H+ + NADPH → 3R 3 Hydroxybutanoyl acyl carrier protein C4H7O2X + NADP+  (cytosol)

115. 3R 3 Hydroxybutanoyl acyl carrier protein hydro lyase
   3R 3 Hydroxybutanoyl acyl carrier protein C4H7O2X → But 2 enoyl acyl carrier protein C4H5OX + H2O  (cytosol)

116. Butyryl acyl carrier proteinmalonyl CoA C acyltransferase
   But 2 enoyl acyl carrier protein C4H5OX + H+ + NADH → Butyryl-ACP (n-C4:0ACP) + NAD+  (cytosol)

117. Butyryl acyl carrier proteinmalonyl acyl carrier proteinC acyltransferase decarboxylating
   Butyryl-ACP (n-C4:0ACP) + H+ + Malonyl-[acyl-carrier protein] → 3 Oxohexanoyl acyl carrier protein C6H9O2X + ACP + CO2  (cytosol)

118. 3R 3 Hydroxyhexanoyl acyl carrier proteinNADP oxidoreductase
   3 Oxohexanoyl acyl carrier protein C6H9O2X + H+ + NADPH → R 3 Hydroxyhexanoyl acp C6H11O2X + NADP+  (cytosol)

119. 3R 3 Hydroxybutanoyl acyl carrier protein hydro lyase
   R 3 Hydroxyhexanoyl acp C6H11O2X → Trans Hex 2 enoyl acp C6H9OX + H2O  (cytosol)

120. Hexanoyl acyl carrier proteinmalonyl CoA C acyltransferase
   Trans Hex 2 enoyl acp C6H9OX + H+ + NADH → Hexanoyl-ACP (n-C6:0ACP) + NAD+  (cytosol)

121. Hexanoyl acyl carrier proteinmalonyl acyl carrier protein C acyltransferase
   H+ + Hexanoyl-ACP (n-C6:0ACP) + Malonyl-[acyl-carrier protein] → 3-oxooctanoyl-acp + ACP + CO2  (cytosol)

122. 3R 3 Hydroxyoctanoyl acyl carrier proteinNADP oxidoreductase
   3-oxooctanoyl-acp + H+ + NADPH → R-3-Hydroxyoctanoyl-acyl-carrier protein + NADP+  (cytosol)

123. 3R 3 Hydroxybutanoyl acyl carrier protein hydro lyase
   R-3-Hydroxyoctanoyl-acyl-carrier protein → Trans Oct 2 enoyl acp C8H13OX + H2O  (cytosol)

124. Octanoyl acyl carrier proteinmalonyl CoA C acyltransferase
   Trans Oct 2 enoyl acp C8H13OX + H+ + NADH → NAD+ + Octodecanoyl-ACP  (cytosol)

125. Octanoyl acyl carrier proteinmalonyl acyl carrier protein C acyltransferase decarboxylating
   H+ + Malonyl-[acyl-carrier protein] + Octodecanoyl-ACP → 3 Oxodecanoyl acyl carrier protein C10H17O2X + ACP + CO2  (cytosol)

126. 3R 3 Hydroxydecanoyl acyl carrier proteinNADP oxidoreductase
   3 Oxodecanoyl acyl carrier protein C10H17O2X + H+ + NADPH → 3R 3 Hydroxydecanoyl acyl carrier protein C10H19O2X + NADP+  (cytosol)

127. 3R 3 Hydroxybutanoyl acyl carrier protein hydro lyase
   3R 3 Hydroxydecanoyl acyl carrier protein C10H19O2X → Trans Dec 2 enoyl acyl carrier protein C10H17OX + H2O  (cytosol)

128. Decanoyl acyl carrier proteinmalonyl CoA C acyltransferase
   Trans Dec 2 enoyl acyl carrier protein C10H17OX + H+ + NADH → Decanoyl acyl carrier protein C10H19OX + NAD+  (cytosol)

129. Decanoyl acyl carrier proteinmalonyl acyl carrier protein C acyltransferase
   Decanoyl acyl carrier protein C10H19OX + H+ + Malonyl-[acyl-carrier protein] → 3-oxododecanoyl-acp + ACP + CO2  (cytosol)

130. 3R 3 Hydroxydodecanoyl acyl carrier proteinNADP oxidoreductase
   3-oxododecanoyl-acp + H+ + NADPH → R 3 Hydroxydodecanoyl acyl carrier protein C12H23O2X + NADP+  (cytosol)

131. 3R 3 Hydroxybutanoyl acyl carrier protein hydro lyase
   R 3 Hydroxydodecanoyl acyl carrier protein C12H23O2X → Trans Dodec 2 enoyl acyl carrier protein C12H21OX + H2O  (cytosol)

132. Dodecanoyl acyl carrier protein malonyl CoA C acyltransferase
   Trans Dodec 2 enoyl acyl carrier protein C12H21OX + H+ + NADH → Dodecanoyl-ACP (n-C12:0ACP) + NAD+  (cytosol)

133. 2HDDACPs
   Dodecanoyl-ACP (n-C12:0ACP) + 0.5 O2 → 2hddACP  (cytosol)

134. PA_LIPDA
   2hddACP + PA_lipidApre + Dodecanoyl-ACP (n-C12:0ACP) → 2 ACP + PA_lipidA  (cytosol)

135. PA_MOAT
   PA_lipidA + CMP-3-deoxy-D-manno-octulosonate → PA_KDOlipidA + CMP C9H12N3O8P + H+  (cytosol)

136. PA_MOAT2
   PA_KDOlipidA + CMP-3-deoxy-D-manno-octulosonate → PA_KDO2lipidA + CMP C9H12N3O8P + H+  (cytosol)

137. PA_CORE1s
   PA_KDO2lipidA + adphep__L,D → PA_core1_lipidA + ADP C10H12N5O10P2  (cytosol)

138. PA_CORE2s
   PA_core1_lipidA + adphep__L,D → PA_core2_lipidA + ADP C10H12N5O10P2  (cytosol)

139. PA_CORE3s
   PA_core2_lipidA + UDPgalactose → PA_core3_lipidA + UDP C9H11N2O12P2  (cytosol)

140. PA_CORE4s
   PA_core3_lipidA + 3 UDPglucose → PA_core4_lipidA + 3 UDP C9H11N2O12P2  (cytosol)

141. PA_CORE5s
   PA_core4_lipidA + 2 DTDP 6 deoxy L mannose → PA_core5_lipidA + 2 DTDP C10H13N2O11P2  (cytosol)

142. PA_CORE6s
   PA_core5_lipidA + UDPglucose → PA_core6_lipidA + UDP C9H11N2O12P2  (cytosol)

143. PA_CORE7s
   PA_core6_lipidA + 3 ATP C10H12N5O13P3 → PA_core7_lipidA + 3 ADP C10H12N5O10P2 + 3 H+  (cytosol)

144. CDGPTr_PA_b
   CMP C9H12N3O8P + H+ + 0.02 pglyp_PA → 0.02 cdpdag_PA + Glycerol 3-phosphate  (cytosol)

145. CDGPTr_PA_f
   0.02 cdpdag_PA + Glycerol 3-phosphate → CMP C9H12N3O8P + H+ + 0.02 pglyp_PA  (cytosol)

146. CDPDSPr_PA_b
   CMP C9H12N3O8P + H+ + 0.02 ps_PA → 0.02 cdpdag_PA + L-Serine  (cytosol)

147. CDPDSPr_PA_f
   0.02 cdpdag_PA + L-Serine → CMP C9H12N3O8P + H+ + 0.02 ps_PA  (cytosol)

148. PSDC_PA
   0.02 ps_PA → CO2 + 0.02 pe_PA  (cytosol)

149. CLPNS_PA
   0.02 cdpdag_PA + 0.02 pg_PA → 0.02 cdlp_PA + CMP C9H12N3O8P + H+  (cytosol)

150. CLPNS2_PA_b
   0.02 cdlp_PA + Glycerol → 0.04 pg_PA  (cytosol)

151. CLPNS2_PA_f
   0.04 pg_PA → 0.02 cdlp_PA + Glycerol  (cytosol)

152. PHCYTr_PA_b
   0.02 cdpdag_PA + Diphosphate → 0.02 12dag3p_PA + CTP C9H12N3O14P3 + H+  (cytosol)

153. PHCYTr_PA_f
   0.02 12dag3p_PA + CTP C9H12N3O14P3 + H+ → 0.02 cdpdag_PA + Diphosphate  (cytosol)

154. DMOCT
   CTP C9H12N3O14P3 + 3-Deoxy-D-manno-2-octulosonate → CMP-3-deoxy-D-manno-octulosonate + Diphosphate  (cytosol)

155. GHMT_f
   L-Serine + 5,6,7,8-Tetrahydrofolate → Glycine + H2O + 5,10-Methylenetetrahydrofolate  (cytosol)

156. GHMT_b
   Glycine + H2O + 5,10-Methylenetetrahydrofolate → L-Serine + 5,6,7,8-Tetrahydrofolate  (cytosol)

157. GHMT_f
   L-Serine + 5,6,7,8-Tetrahydrofolate → Glycine + H2O + 5,10-Methylenetetrahydrofolate  (cytosol)

158. GHMT_b
   Glycine + H2O + 5,10-Methylenetetrahydrofolate → L-Serine + 5,6,7,8-Tetrahydrofolate  (cytosol)

159. GHMT_f
   L-Serine + 5,6,7,8-Tetrahydrofolate → Glycine + H2O + 5,10-Methylenetetrahydrofolate  (cytosol)

160. GHMT_b
   Glycine + H2O + 5,10-Methylenetetrahydrofolate → L-Serine + 5,6,7,8-Tetrahydrofolate  (cytosol)

161. PGPPH_PA
   H2O + 0.02 pglyp_PA → 0.02 pg_PA + Phosphate  (cytosol)

162. 12DAG3Ps_PA
   0.51 Trans Octadec 2 enoyl acyl carrier protein C18H33OX + 0.5 Glycerol 3-phosphate + 0.13 Cis-hexadec-9-enoyl-[acyl-carrier protein] (n-C16:1) + 0.03 ocdACP + 0.33 Palmitoyl-ACP (n-C16:0ACP) → 0.01 12dag3p_PA + ACP  (cytosol)

163. PA_LIPDA
   2hddACP + PA_lipidApre + Dodecanoyl-ACP (n-C12:0ACP) → 2 ACP + PA_lipidA  (cytosol)

164. 2HDDACPs
   Dodecanoyl-ACP (n-C12:0ACP) + 0.5 O2 → 2hddACP  (cytosol)

165. Dodecanoyl acyl carrier proteinmalonyl acyl carrier protein C acyltransferase
   Dodecanoyl-ACP (n-C12:0ACP) + H+ + Malonyl-[acyl-carrier protein] → 3 Oxotetradecanoyl acyl carrier protein C14H25O2X + ACP + CO2  (cytosol)

166. 3R 3 Hydroxytetradecanoyl acyl carrier proteinNADP oxidoreductase
   3 Oxotetradecanoyl acyl carrier protein C14H25O2X + H+ + NADPH → 3R 3 Hydroxytetradecanoyl acyl carrier protein C14H27O2X + NADP+  (cytosol)

167. 3R 3 Hydroxypalmitoyl acyl carrier protein hydro lyase
   3R 3 Hydroxytetradecanoyl acyl carrier protein C14H27O2X → H2O + Cis-tetradec-7-enoyl-[acyl-carrier protein] (n-C14:1)  (cytosol)

168. MAT6
   H+ + NADH + Cis-tetradec-7-enoyl-[acyl-carrier protein] (n-C14:1) → Myristoyl-ACP (n-C14:0ACP) + NAD+  (cytosol)

169. 2HMYRSACPs
   Myristoyl-ACP (n-C14:0ACP) + 0.5 O2 → 2hmyrsACP  (cytosol)

170. 2HMYRSACPs
   Myristoyl-ACP (n-C14:0ACP) + 0.5 O2 → 2hmyrsACP  (cytosol)

171. Tetradecanoyl acyl carrier proteinmalonyl acyl carrier protein C acyltransferase
   H+ + Malonyl-[acyl-carrier protein] + Myristoyl-ACP (n-C14:0ACP) → 3-oxohexadecanoyl-acp + ACP + CO2  (cytosol)

172. 3R 3 Hydroxypalmitoyl acyl carrier proteinNADP oxidoreductase
   3-oxohexadecanoyl-acp + H+ + NADPH → R-3-hydroxypalmitoyl-acyl-carrierprotein- + NADP+  (cytosol)

173. 3R 3 Hydroxypalmitoyl acyl carrier protein hydro lyase
   R-3-hydroxypalmitoyl-acyl-carrierprotein- → H2O + Cis-hexadec-9-enoyl-[acyl-carrier protein] (n-C16:1)  (cytosol)

174. Hexadecanoyl acyl carrier proteinmalonyl CoA C acyltransferase
   H+ + Cis-hexadec-9-enoyl-[acyl-carrier protein] (n-C16:1) + NADH → NAD+ + Palmitoyl-ACP (n-C16:0ACP)  (cytosol)

175. Hexadecanoyl acyl carrier proteinmalonyl CoA C acyltransferase
   NAD+ + Palmitoyl-ACP (n-C16:0ACP) → H+ + Cis-hexadec-9-enoyl-[acyl-carrier protein] (n-C16:1) + NADH  (cytosol)

176. Hexadecanoyl acyl carrier proteinmalonyl acyl carrier protein C acyltransferase
   H+ + Malonyl-[acyl-carrier protein] + Palmitoyl-ACP (n-C16:0ACP) → 3 Oxooctadecanoyl acp + ACP + CO2  (cytosol)

177. 3R 3 Hydroxyoctadecanoyl acyl carrier proteinNADP oxidoreductase
   3 Oxooctadecanoyl acp + H+ + NADPH → 3R 3 Hydroxyoctadecanoyl acyl carrier protein + NADP+  (cytosol)

178. 3R 3 Hydroxyoctadecanoyl acyl carrier protein hydro lyase
   3R 3 Hydroxyoctadecanoyl acyl carrier protein → Trans Octadec 2 enoyl acyl carrier protein C18H33OX + H2O  (cytosol)

179. Octadecanoyl acyl carrier proteinmalonyl CoA C acyltransferase
   Trans Octadec 2 enoyl acyl carrier protein C18H33OX + H+ + NADH → NAD+ + ocdACP  (cytosol)

180. 3R 3 Hydroxyoctadecanoyl acyl carrier protein hydro lyase
   3R 3 Hydroxyoctadecanoyl acyl carrier protein → Trans Octadec 2 enoyl acyl carrier protein C18H33OX + H2O  (cytosol)

181. 3R 3 Hydroxypalmitoyl acyl carrier protein hydro lyase
   R-3-hydroxypalmitoyl-acyl-carrierprotein- → H2O + Cis-hexadec-9-enoyl-[acyl-carrier protein] (n-C16:1)  (cytosol)

182. 3R 3 Hydroxypalmitoyl acyl carrier protein hydro lyase
   3R 3 Hydroxytetradecanoyl acyl carrier protein C14H27O2X → H2O + Cis-tetradec-7-enoyl-[acyl-carrier protein] (n-C14:1)  (cytosol)

183. PA_LIPDA_2
   PA_lipidApre + 2 Dodecanoyl-ACP (n-C12:0ACP) → 2 ACP + PA_lipidA  (cytosol)

184. 3R 3 Hydroxybutanoyl acyl carrier protein hydro lyase
   R 3 Hydroxydodecanoyl acyl carrier protein C12H23O2X → Trans Dodec 2 enoyl acyl carrier protein C12H21OX + H2O  (cytosol)

185. PA_U23GAAT
   R 3 Hydroxydodecanoyl acyl carrier protein C12H23O2X + PA_u3hga → ACP + PA_u23ga + H+  (cytosol)

186. PA_LPADSS
   PA_lipidX + PA_u23ga → PA_lipidAds + H+ + UDP C9H11N2O12P2  (cytosol)

187. PA_TDSK
   PA_lipidAds + ATP C10H12N5O13P3 → PA_lipidApre + ADP C10H12N5O10P2 + H+  (cytosol)

188. PA_USHD
   PA_u23ga + H2O → PA_lipidX + 2 H+ + UMP C9H11N2O9P  (cytosol)

189. 3R 3 Hydroxydodecanoyl acyl carrier proteinNADP oxidoreductase
   3-oxododecanoyl-acp + H+ + NADPH → R 3 Hydroxydodecanoyl acyl carrier protein C12H23O2X + NADP+  (cytosol)

190. 3R 3 Hydroxydodecanoyl acyl carrier proteinNADP oxidoreductase
   3-oxododecanoyl-acp + H+ + NADPH → R 3 Hydroxydodecanoyl acyl carrier protein C12H23O2X + NADP+  (cytosol)

191. 3R 3 Hydroxydodecanoyl acyl carrier proteinNADP oxidoreductase
   3-oxododecanoyl-acp + H+ + NADPH → R 3 Hydroxydodecanoyl acyl carrier protein C12H23O2X + NADP+  (cytosol)

192. 3R 3 Hydroxydodecanoyl acyl carrier proteinNADP oxidoreductase
   3-oxododecanoyl-acp + H+ + NADPH → R 3 Hydroxydodecanoyl acyl carrier protein C12H23O2X + NADP+  (cytosol)

193. 3R 3 Hydroxydodecanoyl acyl carrier proteinNADP oxidoreductase
   3-oxododecanoyl-acp + H+ + NADPH → R 3 Hydroxydodecanoyl acyl carrier protein C12H23O2X + NADP+  (cytosol)

194. 3R 3 Hydroxydodecanoyl acyl carrier proteinNADP oxidoreductase
   3-oxododecanoyl-acp + H+ + NADPH → R 3 Hydroxydodecanoyl acyl carrier protein C12H23O2X + NADP+  (cytosol)

195. 3R 3 Hydroxybutanoyl acyl carrier protein hydro lyase
   3R 3 Hydroxydecanoyl acyl carrier protein C10H19O2X → Trans Dec 2 enoyl acyl carrier protein C10H17OX + H2O  (cytosol)

196. HDER4r_b
   3R 3 Hydroxydecanoyl acyl carrier protein C10H19O2X + NADP+ → 3 Oxodecanoyl acyl carrier protein C10H17O2X + H+ + NADPH  (cytosol)

197. 3R 3 Hydroxydecanoyl acyl carrier proteinNADP oxidoreductase
   3 Oxodecanoyl acyl carrier protein C10H17O2X + H+ + NADPH → 3R 3 Hydroxydecanoyl acyl carrier protein C10H19O2X + NADP+  (cytosol)

198. PA_UACAT
   3R 3 Hydroxydecanoyl acyl carrier protein C10H19O2X + UDP-N-acetyl-D-glucosamine → ACP + PA_u3aga  (cytosol)

199. PA_UHGADA
   PA_u3aga + H2O → PA_u3hga + Acetate  (cytosol)

200. RHLA
   3R 3 Hydroxydecanoyl acyl carrier protein C10H19O2X + CoA → 3hdccoa + ACP  (cytosol)

201. PHAC
   2 3hdccoa → 2bhdccoa + CoA  (cytosol)

202. 3H3H
   2bhdccoa + H2O → 3h3h + CoA  (cytosol)

203. RHLB
   3h3h + dtdpddm + H+ → DTDP C10H13N2O11P2 + lrhh  (cytosol)

204. RHLC
   dtdpddm + H+ + lrhh → DTDP C10H13N2O11P2 + llrhh  (cytosol)

205. PHAC
   2 3hdccoa → 2bhdccoa + CoA  (cytosol)

206. 3R 3 Hydroxydecanoyl acyl carrier proteinNADP oxidoreductase
   3 Oxodecanoyl acyl carrier protein C10H17O2X + H+ + NADPH → 3R 3 Hydroxydecanoyl acyl carrier protein C10H19O2X + NADP+  (cytosol)

207. 3R 3 Hydroxydecanoyl acyl carrier proteinNADP oxidoreductase
   3 Oxodecanoyl acyl carrier protein C10H17O2X + H+ + NADPH → 3R 3 Hydroxydecanoyl acyl carrier protein C10H19O2X + NADP+  (cytosol)

208. 3R 3 Hydroxydecanoyl acyl carrier proteinNADP oxidoreductase
   3 Oxodecanoyl acyl carrier protein C10H17O2X + H+ + NADPH → 3R 3 Hydroxydecanoyl acyl carrier protein C10H19O2X + NADP+  (cytosol)

209. 3R 3 Hydroxydecanoyl acyl carrier proteinNADP oxidoreductase
   3 Oxodecanoyl acyl carrier protein C10H17O2X + H+ + NADPH → 3R 3 Hydroxydecanoyl acyl carrier protein C10H19O2X + NADP+  (cytosol)

210. 3R 3 Hydroxydecanoyl acyl carrier proteinNADP oxidoreductase
   3 Oxodecanoyl acyl carrier protein C10H17O2X + H+ + NADPH → 3R 3 Hydroxydecanoyl acyl carrier protein C10H19O2X + NADP+  (cytosol)

211. 3R 3 Hydroxydecanoyl acyl carrier proteinNADP oxidoreductase
   3 Oxodecanoyl acyl carrier protein C10H17O2X + H+ + NADPH → 3R 3 Hydroxydecanoyl acyl carrier protein C10H19O2X + NADP+  (cytosol)

212. HDER4r_f
   3 Oxodecanoyl acyl carrier protein C10H17O2X + H+ + NADPH → 3R 3 Hydroxydecanoyl acyl carrier protein C10H19O2X + NADP+  (cytosol)

213. HHQs
   3 Oxodecanoyl acyl carrier protein C10H17O2X + Anthranilate + H+ → ACP + CO2 + H2O + hhq  (cytosol)

214. PQSs
   FADH2 + hhq + O2 → FAD + H2O + pqs  (cytosol)

215. 3R 3 Hydroxybutanoyl acyl carrier protein hydro lyase
   R-3-Hydroxyoctanoyl-acyl-carrier protein → Trans Oct 2 enoyl acp C8H13OX + H2O  (cytosol)

216. 3R 3 Hydroxyoctanoyl acyl carrier proteinNADP oxidoreductase
   3-oxooctanoyl-acp + H+ + NADPH → R-3-Hydroxyoctanoyl-acyl-carrier protein + NADP+  (cytosol)

217. 3R 3 Hydroxyoctanoyl acyl carrier proteinNADP oxidoreductase
   3-oxooctanoyl-acp + H+ + NADPH → R-3-Hydroxyoctanoyl-acyl-carrier protein + NADP+  (cytosol)

218. 3R 3 Hydroxyoctanoyl acyl carrier proteinNADP oxidoreductase
   3-oxooctanoyl-acp + H+ + NADPH → R-3-Hydroxyoctanoyl-acyl-carrier protein + NADP+  (cytosol)

219. 3R 3 Hydroxyoctanoyl acyl carrier proteinNADP oxidoreductase
   3-oxooctanoyl-acp + H+ + NADPH → R-3-Hydroxyoctanoyl-acyl-carrier protein + NADP+  (cytosol)

220. 3R 3 Hydroxyoctanoyl acyl carrier proteinNADP oxidoreductase
   3-oxooctanoyl-acp + H+ + NADPH → R-3-Hydroxyoctanoyl-acyl-carrier protein + NADP+  (cytosol)

221. 3R 3 Hydroxyoctanoyl acyl carrier proteinNADP oxidoreductase
   3-oxooctanoyl-acp + H+ + NADPH → R-3-Hydroxyoctanoyl-acyl-carrier protein + NADP+  (cytosol)

222. 3R 3 Hydroxybutanoyl acyl carrier protein hydro lyase
   R 3 Hydroxyhexanoyl acp C6H11O2X → Trans Hex 2 enoyl acp C6H9OX + H2O  (cytosol)

223. 3R 3 Hydroxyhexanoyl acyl carrier proteinNADP oxidoreductase
   3 Oxohexanoyl acyl carrier protein C6H9O2X + H+ + NADPH → R 3 Hydroxyhexanoyl acp C6H11O2X + NADP+  (cytosol)

224. 3R 3 Hydroxyhexanoyl acyl carrier proteinNADP oxidoreductase
   3 Oxohexanoyl acyl carrier protein C6H9O2X + H+ + NADPH → R 3 Hydroxyhexanoyl acp C6H11O2X + NADP+  (cytosol)

225. 3R 3 Hydroxyhexanoyl acyl carrier proteinNADP oxidoreductase
   3 Oxohexanoyl acyl carrier protein C6H9O2X + H+ + NADPH → R 3 Hydroxyhexanoyl acp C6H11O2X + NADP+  (cytosol)

226. 3R 3 Hydroxyhexanoyl acyl carrier proteinNADP oxidoreductase
   3 Oxohexanoyl acyl carrier protein C6H9O2X + H+ + NADPH → R 3 Hydroxyhexanoyl acp C6H11O2X + NADP+  (cytosol)

227. 3R 3 Hydroxyhexanoyl acyl carrier proteinNADP oxidoreductase
   3 Oxohexanoyl acyl carrier protein C6H9O2X + H+ + NADPH → R 3 Hydroxyhexanoyl acp C6H11O2X + NADP+  (cytosol)

228. 3R 3 Hydroxyhexanoyl acyl carrier proteinNADP oxidoreductase
   3 Oxohexanoyl acyl carrier protein C6H9O2X + H+ + NADPH → R 3 Hydroxyhexanoyl acp C6H11O2X + NADP+  (cytosol)

229. 3R 3 Hydroxybutanoyl acyl carrier protein hydro lyase
   3R 3 Hydroxybutanoyl acyl carrier protein C4H7O2X → But 2 enoyl acyl carrier protein C4H5OX + H2O  (cytosol)

230. 3R 3 Hydroxybutanoyl acyl carrier proteinNADP oxidoreductase
   Acetoacetyl-ACP + H+ + NADPH → 3R 3 Hydroxybutanoyl acyl carrier protein C4H7O2X + NADP+  (cytosol)

231. 3R 3 Hydroxybutanoyl acyl carrier proteinNADP oxidoreductase
   Acetoacetyl-ACP + H+ + NADPH → 3R 3 Hydroxybutanoyl acyl carrier protein C4H7O2X + NADP+  (cytosol)

232. 3R 3 Hydroxybutanoyl acyl carrier proteinNADP oxidoreductase
   Acetoacetyl-ACP + H+ + NADPH → 3R 3 Hydroxybutanoyl acyl carrier protein C4H7O2X + NADP+  (cytosol)

233. 3R 3 Hydroxybutanoyl acyl carrier proteinNADP oxidoreductase
   Acetoacetyl-ACP + H+ + NADPH → 3R 3 Hydroxybutanoyl acyl carrier protein C4H7O2X + NADP+  (cytosol)

234. 3R 3 Hydroxybutanoyl acyl carrier proteinNADP oxidoreductase
   Acetoacetyl-ACP + H+ + NADPH → 3R 3 Hydroxybutanoyl acyl carrier protein C4H7O2X + NADP+  (cytosol)

235. 3R 3 Hydroxybutanoyl acyl carrier proteinNADP oxidoreductase
   Acetoacetyl-ACP + H+ + NADPH → 3R 3 Hydroxybutanoyl acyl carrier protein C4H7O2X + NADP+  (cytosol)

236. ACMAT1
   Acetyl-ACP + H+ + Malonyl-[acyl-carrier protein] → ACP + Acetoacetyl-ACP + CO2  (cytosol)

237. ACMAT1
   Acetyl-ACP + H+ + Malonyl-[acyl-carrier protein] → ACP + Acetoacetyl-ACP + CO2  (cytosol)

238. ADCOBHEXS
   Adenosyl cobyrinate diamide + 4 ATP C10H12N5O13P3 + 4 L-Glutamine + 4 H2O → Adenosyl-cobyric acid + 4 ADP C10H12N5O10P2 + 4 L-Glutamate + 4 H+ + 4 Phosphate  (cytosol)

239. ADICs
   Chorismate + L-Glutamine → a4dic + L-Glutamate  (cytosol)

240. DHHAs
   a4dic + H2O → dhha + H+ + Pyruvate  (cytosol)

241. PCAs
   2 dhha → CO2 + 4 H+ + 2 H2O + pca  (cytosol)

242. 1HPHEs
   H+ + NADH + O2 + pca → 1hphe + CO2 + H2O + NAD+  (cytosol)

243. PHE1Cs
   ATP C10H12N5O13P3 + L-Glutamine + H2O + pca → AMP C10H12N5O7P + L-Glutamate + 2 H+ + phe1c + Diphosphate  (cytosol)

244. PCAs
   2 dhha → CO2 + 4 H+ + 2 H2O + pca  (cytosol)

245. DHHAs
   a4dic + H2O → dhha + H+ + Pyruvate  (cytosol)

246. ADICs
   Chorismate + L-Glutamine → a4dic + L-Glutamate  (cytosol)

247. AGMTNDMN
   Agmatine + H2O → cbmps + H+ + Ammonia  (cytosol)

248. CBMLPTAH
   cbmps + H+ + H2O → CO2 + Ammonia + Putrescine  (cytosol)

249. AHAI
   (S)-2-Acetolactate + H+ + NADPH → (R)-2,3-Dihydroxy-3-methylbutanoate + NADP+  (cytosol)

250. ALGLi
   2 GDP D mannuronate → algn + 2 GDP C10H12N5O11P2  (cytosol)

251. ALGNE
   algn → algne  (cytosol)

252. ALGNA
   Acetyl-ACP + algne → ACP + algna  (cytosol)

253. ANS1
   Chorismate + L-Glutamine → Anthranilate + L-Glutamate + H+ + Pyruvate  (cytosol)

254. ANS1
   Chorismate + L-Glutamine → Anthranilate + L-Glutamate + H+ + Pyruvate  (cytosol)

255. AP4AHr_b
   2 ADP C10H12N5O10P2 + 2 H+ → P1,P4-Bis(5'-adenosyl) tetraphosphate + H2O  (cytosol)

256. AP4AHr_f
   P1,P4-Bis(5'-adenosyl) tetraphosphate + H2O → 2 ADP C10H12N5O10P2 + 2 H+  (cytosol)

257. BADH
   Betaine aldehyde + H2O + NAD+ → Glycine betaine + 2 H+ + NADH  (cytosol)

258. BADH
   Betaine aldehyde + H2O + NAD+ → Glycine betaine + 2 H+ + NADH  (cytosol)

259. BADH
   Betaine aldehyde + H2O + NAD+ → Glycine betaine + 2 H+ + NADH  (cytosol)

260. BADH
   Betaine aldehyde + H2O + NAD+ → Glycine betaine + 2 H+ + NADH  (cytosol)

261. BADH
   Betaine aldehyde + H2O + NAD+ → Glycine betaine + 2 H+ + NADH  (cytosol)

262. BADH
   Betaine aldehyde + H2O + NAD+ → Glycine betaine + 2 H+ + NADH  (cytosol)

263. BADH
   Betaine aldehyde + H2O + NAD+ → Glycine betaine + 2 H+ + NADH  (cytosol)

264. BADH
   Betaine aldehyde + H2O + NAD+ → Glycine betaine + 2 H+ + NADH  (cytosol)

265. BADH
   Betaine aldehyde + H2O + NAD+ → Glycine betaine + 2 H+ + NADH  (cytosol)

266. BADH
   Betaine aldehyde + H2O + NAD+ → Glycine betaine + 2 H+ + NADH  (cytosol)

267. BADH
   Betaine aldehyde + H2O + NAD+ → Glycine betaine + 2 H+ + NADH  (cytosol)

268. BENA
   Benzoate + 2 H+ + NADH + O2 → bencisdiol + NAD+  (cytosol)

269. BTNL1
   ATP C10H12N5O13P3 + Biotin + H+ → Biotinyl 5 AMP C20H27N7O9PS + Diphosphate  (cytosol)

270. CATA
   Catechol + O2 → muc  (cytosol)

271. CBMK2
   ATP C10H12N5O13P3 + CO2 + Ammonium → ADP C10H12N5O10P2 + Carbamoyl phosphate + 2 H+  (cytosol)

272. CYCPO
   2 Ferrocytochrome c C42H53FeN8O6S2 + 2 H+ + Hydrogen peroxide → 2 Ferricytochrome c C42H52FeN8O6S2 + 2 H2O  (cytosol)

273. DGTPH
   DGTP C10H12N5O13P3 + H2O → Deoxyguanosine + Inorganic triphosphate  (cytosol)

274. DGTPH
   DGTP C10H12N5O13P3 + H2O → Deoxyguanosine + Inorganic triphosphate  (cytosol)

275. DHFRi
   7,8-Dihydrofolate + H+ + NADPH → NADP+ + 5,6,7,8-Tetrahydrofolate  (cytosol)

276. DHGLCNKi
   2-Dehydro-D-gluconate + ATP C10H12N5O13P3 → 6p2dglcn + ADP C10H12N5O10P2 + H+  (cytosol)

277. PGC2Di
   6p2dglcn + H+ + NADPH → 6-Phospho-D-gluconate + NADP+  (cytosol)

278. PGDH
   6-Phospho-D-gluconate + NADP+ → CO2 + NADPH + D-Ribulose 5-phosphate  (cytosol)

279. PGDHY
   6-Phospho-D-gluconate → 2-Dehydro-3-deoxy-D-gluconate 6-phosphate + H2O  (cytosol)

280. ENPHE1
   2,3-diketo-5-methylthio-1-phosphopentane + H2O → 1 2 dihydroxy 3 keto 5 methylthiopentene C6H8O3S + 2 H+ + Phosphate  (cytosol)

281. F1PK
   ATP C10H12N5O13P3 + D-Fructose 1-phosphate → ADP C10H12N5O10P2 + D-Fructose 1,6-bisphosphate + H+  (cytosol)

282. GDPDP3PH
   gdpdp + H2O → GDP C10H12N5O11P2 + Diphosphate  (cytosol)

283. GDPMD
   GDP D mannose C16H23N5O16P2 → gdpddm + H2O  (cytosol)

284. GDPMR_b
   gdpddm + 3 H+ + NADPH → gdpdr + NADP+  (cytosol)

285. GDPMR_f
   gdpdr + NADP+ → gdpddm + 3 H+ + NADPH  (cytosol)

286. RHA1GLCNACPPUNDs
   gdpdr + glcnacppund → rha1glcnacppund + UMP C9H11N2O9P  (cytosol)